De Novo Triacylglycerol Biosynthesis TG(14:0/20:0/20:0) (SMP0085567, PW086586)

Organism: Caenorhabditis elegans
Category: Metabolic

Summary
A triglyceride (TG, triacylglycerol, TAG, or triacylglyceride) is an ester derived from glycerol and three fatty acids. Triglycerides are the main constituents of body fat in humans and other animals, as well as vegetable fat (Wikipedia). De novo biosynthesis of triglycerides is also known as the phosphatidic acid pathway. All membrane-localized enzymes are coloured dark green in the image. First, dihydroxyacetone phosphate (or glycerone phosphate) from glycolysis is used by the cytoplasmic enzyme glycerol-3-phosphate dehydrogenase [NAD(+)] to synthesize sn-glycerol 3-phosphate. Second, the mitochondrial outer membrane enzyme glycerol-3-phosphate acyltransferase esterifies an acyl-group to the sn-1 position of sn-glycerol 3-phosphate to form 1-acyl-sn-glycerol 3-phosphate (lysophosphatidic acid or LPA). The next three steps are localized to the endoplasmic reticulum membrane. The enzyme 1-acyl-sn-glycerol-3-phosphate acyltransferase converts LPA into phosphatidic acid (1,2-diacyl-sn-glycerol 3-phosphate) by esterifying an acyl-group to the sn-2 position of the glycerol backbone. Next, phosphatidate phosphatase catalyzes the conversion of phosphatidic acid into diacylglycerol. Last, the enzyme diacylglycerol O-acyltransferase synthesizes triacylglycerol from diacylglycerol and a fatty acyl-CoA.

Steps
1. NADH + Dihydroxyacetone phosphate + Hydrogen Ion => NAD + Glycerol 3-phosphate; catalyst: Glycerol-3-phosphate dehydrogenase [NAD(+)], cytoplasmic (gpdh-2)
2. Tetradecanoyl-CoA + Glycerol 3-phosphate => Coenzyme A + LPA(14:0/0:0); catalyst: Probable glycerol-3-phosphate acyltransferase, mitochondrial (acl-6)
3. Transport: LPA(14:0/0:0) [Mitochondrial Outer Membrane] => LPA(14:0/0:0) [Endoplasmic Reticulum Membrane]
4. Eicosanoyl-CoA + LPA(14:0/0:0) => Coenzyme A + PA(14:0/20:0); catalyst: Putative 1-acyl-sn-glycerol-3-phosphate acyltransferase acl-1 (acl-1)
5. PA(14:0/20:0) + Water => DG(14:0/20:0/0:0) + Phosphate; catalyst: LiPIN (Mammalian lipodystrophy associated) homolog (lpin-1)
6. Eicosanoyl-CoA + DG(14:0/20:0/0:0) => Coenzyme A + TG(14:0/20:0/20:0); catalyst: O-acyltransferase (mboa-2)

Linked pathways
Glycolysis via Dihydroxyacetone phosphate

Proteins
Probable glycerol-3-phosphate dehydrogenase 2 (gpdh-2, P34517); O-acyltransferase (mboa-2, Q9NCE1); LiPIN (Mammalian lipodystrophy associated) homolog (lpin-1, Q9XXT5); Putative 1-acyl-sn-glycerol-3-phosphate acyltransferase acl-1 (acl-1, Q93841); Probable glycerol-3-phosphate acyltransferase, mitochondrial (acl-6, Q22949)

Metabolites
Coenzyme A; DG(14:0/20:0/0:0); Dihydroxyacetone phosphate; Eicosanoyl-CoA; Glycerol 3-phosphate; Hydrogen Ion; LPA(14:0/0:0); NAD; NADH; PA(14:0/20:0); Phosphate; TG(14:0/20:0/20:0); Tetradecanoyl-CoA; Water